Carbon fixation in photosynthetic organisms in Lactobacillus sp. HMSC066G01
Subsystem of Lactobacillus sp. HMSC066G01 (Tjmoutinho/Lactobacillus), a genome-scale metabolic model of Lactobacillus sp. HMSC066G01. It holds 3 reactions and 6 genes.
The model file names no subsystems; reactions are grouped by the subsystem or pathway that their identifiers have in BiGG, VMH, KEGG or MetaCyc, so a group may be only a fragment of its pathway.

- Sedoheptulose 1,7-bisphosphate <-> Glycerone-phosphate + D-Erythrose4-phosphate in the cytosol. Sedoheptulose 1,7-bisphosphate D-glyceraldehyde-3-phosphate-lyase (EC 4.1.2.-, 4.1.2.13), encoded by 1739342_._3_._peg_._1051 or 1739342_._3_._peg_._1705 or 1739342_._3_._peg_._217 or 1739342_._3_._peg_._549.
- H2O + Sedoheptulose 1,7-bisphosphate -> Phosphate + Sedoheptulose7-phosphate in the cytosol. Sedoheptulose 1,7-bisphosphate 1-phosphohydrolase (EC 3.1.3.11, 3.1.3.37), encoded by 1739342_._3_._peg_._68.
- Phosphate + D-fructose-6-phosphate -> H2O + Acetylphosphate + D-Erythrose4-phosphate in the cytosol. D-fructose-6-phosphate D-erythrose-4-phosphate-lyase (adding phosphate; acetyl-phosphate-forming) (EC 4.1.2.22), encoded by 1739342_._3_._peg_._542.